One subsystem of iCN718 strain model 509173.8, a genome-scale metabolic model of Acinetobacter baumannii strain 509173.8: 18 reactions and 13 genes.

- L-Arginine + Succinyl-CoA -> CoA + H+ + N2-Succinyl-L-arginine in the cytosol. Arginine succinyltransferase (EC 2.3.1.109), encoded by ABAYE0353.
- 2 H2O + 2 H+ + N2-Succinyl-L-arginine -> CO2 + 2 Ammonium + N2-Succinyl-L-ornithine in the cytosol. Succinylarginine dihydrolase (EC 3.5.3.23), encoded by ABAYE0355.
- 2-Oxoglutarate + N2-Succinyl-L-ornithine -> L-Glutamate + N2-Succinyl-L-glutamate 5-semialdehyde in the cytosol. Succinylornithine transaminase (EC 2.6.1.81), encoded by ABAYE0352.
- L-Glutamate + H+ + NADH -> L-Glutamate 5-semialdehyde + NAD+ + Phosphate in the cytosol. P5CCD, encoded by putA [ABAYE2108].
- H2O + NAD+ + N2-Succinyl-L-glutamate 5-semialdehyde -> 2 H+ + NADH + N2-Succinyl-L-glutamate in the cytosol. Succinylglutamic semialdehyde dehydrogenase (EC 1.2.1.71), encoded by ABAYE0354.
- H2O + N2-Succinyl-L-glutamate -> L-Glutamate + Succinate in the cytosol. Succinylglutamate desuccinylase (EC 3.5.1.96), encoded by ABAYE0356.
- L-Arginine + ATP C10H12N5O13P3 + TRNA(Arg) <-> AMP C10H12N5O7P + L-Arginyl-tRNA(Arg) + Diphosphate in the cytosol. Arginyl-tRNA synthetase (EC 6.1.1.19), encoded by ABAYE3732.
- FAD + L-Proline -> 1-Pyrroline-5-carboxylate + FADH2 + H+ in the cytosol. Proline dehydrogenase (EC 1.5.-.-, 1.5.99.8), encoded by putA [ABAYE2108].
- 1-Pyrroline-5-carboxylate + 2 H2O + NAD+ -> L-Glutamate + H+ + NADH in the cytosol. 1-pyrroline-5-carboxylate dehydrogenase (EC 1.2.1.88, 1.5.1.12), encoded by putA [ABAYE2108].
- ATP C10H12N5O13P3 + L-Proline + TRNA(Pro) -> AMP C10H12N5O7P + Diphosphate + L-Prolyl-tRNA(Pro) in the cytosol. Prolyl-tRNA synthetase (EC 6.1.1.15), encoded by ABAYE0663.
- L 1 Pyrroline 3 hydroxy 5 carboxylate C5H6NO3 + 2 H2O + NAD+ -> L erythro 4 Hydroxyglutamate C5H8NO5 + H+ + NADH in the cytosol. L-1-pyrroline-3-hydroxy-5-carboxylate dehydrogenase (EC 1.2.1.88, 1.5.1, 1.5.1.12), encoded by putA [ABAYE2108].
- 2-Oxoglutarate + L erythro 4 Hydroxyglutamate C5H8NO5 -> 4 Hydroxy 2 oxoglutarate C5H4O6 + L-Glutamate in the cytosol. L erythro 4 Hydroxyglutamate2 oxoglutarate aminotransferase (EC 2.6.1.23), encoded by ABAYE0951.
- L erythro 4 Hydroxyglutamate C5H8NO5 + NAD+ <-> L 4 Hydroxyglutamate semialdehyde + NADH in the cytosol. P5CDEG, encoded by putA [ABAYE2108].
- L 1 Pyrroline 3 hydroxy 5 carboxylate C5H6NO3 + NADH -> Trans 4 Hydroxy L proline + NAD+ in the cytosol. PY5CCR, encoded by ABAYE2533 or ABAYE3151.
- L 1 Pyrroline 3 hydroxy 5 carboxylate C5H6NO3 + NADPH -> Trans 4 Hydroxy L proline + NADP+ in the cytosol. PY5CCR2, encoded by ABAYE2533 or ABAYE3151.
- L 1 Pyrroline 3 hydroxy 5 carboxylate C5H6NO3 + 2 H2O + NADP+ -> L erythro 4 Hydroxyglutamate C5H8NO5 + H+ + NADPH in the cytosol. PY5CDHE, encoded by putA [ABAYE2108].
- Creatinine + H2O <-> Sarcosine + Urea CH4N2O in the cytosol. CADH, encoded by p3ABAYE0029.
- L-Proline <-> D-Proline in the cytosol. PROR, encoded by ABAYE2385.

Genes: ABAYE0353, ABAYE3732, putA, ABAYE0663, ABAYE0951, ABAYE0354, ABAYE0352, ABAYE0356, ABAYE0355, ABAYE2533, ABAYE3151, p3ABAYE0029, ABAYE2385

Subsystem: Arginine and proline metabolism